One subsystem of Model Exported from COBRA Toolbox (davinsaviro/21soilGEMs), a genome-scale metabolic model of an organism or community that the file does not name: 27 reactions and 16 genes.

- Acetyl-CoA + Butanoyl-CoA ⇌ CoA + 3-Oxohexanoyl-CoA in the cytoplasm. butanoyl-CoA:acetyl-CoA C-butanoyltransferase, encoded by Cau_ji_chr_0396 or Cau_ji_chr_1679 or Cau_ji_chr_3475 or Cau_ji_chr_0056 or Cau_ji_chr_0392. Included by getKEGGModelForOrganism (using HMMs)
- NAD+ + (S)-Hydroxyhexanoyl-CoA ⇌ NADH + H+ + 3-Oxohexanoyl-CoA in the cytoplasm. (S)-hydroxyhexanoyl-CoA:NAD+ oxidoreductase, encoded by Cau_ji_chr_0792 or Cau_ji_chr_4128 or Cau_ji_chr_3652. Included by getKEGGModelForOrganism (using HMMs)
- H2O + Palmitoyl-CoA ⇌ CoA + Hexadecanoic acid in the cytoplasm. palmitoyl-CoA hydrolase, encoded by Cau_ji_chr_3248 or Cau_ji_chr_4461 or Cau_ji_chr_0185. Included by getKEGGModelForOrganism (using HMMs)
- NADP+ + Palmitoyl-CoA ⇌ NADPH + H+ + trans-Hexadec-2-enoyl-CoA in the cytoplasm. hexadecanoyl-CoA:NADP+ trans-2-oxidoreductase;, encoded by Cau_ji_pla_0048. Included by getKEGGModelForOrganism (using HMMs)
- (S)-3-Hydroxyhexadecanoyl-CoA ⇌ H2O + trans-Hexadec-2-enoyl-CoA in the cytoplasm. (S)-3-Hydroxyhexadecanoyl-CoA hydro-lyase, encoded by Cau_ji_chr_4128 or Cau_ji_chr_3652 or Cau_ji_chr_4637 or Cau_ji_chr_2663 or Cau_ji_chr_1069 or Cau_ji_chr_4634. Included by getKEGGModelForOrganism (using HMMs)
- (3S)-3-Hydroxyacyl-CoA ⇌ H2O + trans-2,3-Dehydroacyl-CoA in the cytoplasm. (3S)-3-hydroxyacyl-CoA hydro-lyase, encoded by Cau_ji_chr_4637 or Cau_ji_chr_4634. Included by getKEGGModelForOrganism (using HMMs)
- NADP+ + Octanoyl-CoA ⇌ NADPH + H+ + trans-Oct-2-enoyl-CoA in the cytoplasm. trans-Oct-2-enoyl-CoA reductase, encoded by Cau_ji_pla_0048. Included by getKEGGModelForOrganism (using HMMs)
- (S)-3-Hydroxyoctanoyl-CoA ⇌ H2O + trans-Oct-2-enoyl-CoA in the cytoplasm. (S)-Hydroxyoctanoyl-CoA hydro-lyase, encoded by Cau_ji_chr_4128 or Cau_ji_chr_3652 or Cau_ji_chr_4637 or Cau_ji_chr_2663 or Cau_ji_chr_1069 or Cau_ji_chr_4634. Included by getKEGGModelForOrganism (using HMMs)
- Acetyl-CoA + Octanoyl-CoA ⇌ CoA + 3-Oxodecanoyl-CoA in the cytoplasm. Octanoyl-CoA:acetyl-CoA C-acyltransferase, encoded by Cau_ji_chr_0396 or Cau_ji_chr_1679 or Cau_ji_chr_0056 or Cau_ji_chr_0392. Included by getKEGGModelForOrganism (using HMMs)
- NAD+ + (S)-Hydroxydecanoyl-CoA ⇌ NADH + H+ + 3-Oxodecanoyl-CoA in the cytoplasm. (S)-hydroxydecanoyl-CoA:NAD+ oxidoreductase, encoded by Cau_ji_chr_0792 or Cau_ji_chr_3652. Included by getKEGGModelForOrganism (using HMMs)
- NADP+ + Lauroyl-CoA ⇌ NADPH + H+ + 2-trans-Dodecenoyl-CoA in the cytoplasm. trans-Dodec-2-enoyl-CoA reductase, encoded by Cau_ji_pla_0048. Included by getKEGGModelForOrganism (using HMMs)
- (S)-3-Hydroxydodecanoyl-CoA ⇌ H2O + 2-trans-Dodecenoyl-CoA in the cytoplasm. (S)-3-Hydroxydodecanoyl-CoA hydro-lyase, encoded by Cau_ji_chr_4128 or Cau_ji_chr_3652 or Cau_ji_chr_4637 or Cau_ji_chr_2663 or Cau_ji_chr_1069 or Cau_ji_chr_4634. Included by getKEGGModelForOrganism (using HMMs)
- Acetyl-CoA + Lauroyl-CoA ⇌ CoA + 3-Oxotetradecanoyl-CoA in the cytoplasm. Lauroyl-CoA:acetyl-CoA C-acyltransferase, encoded by Cau_ji_chr_0396 or Cau_ji_chr_1679 or Cau_ji_chr_0056 or Cau_ji_chr_0392. Included by getKEGGModelForOrganism (using HMMs)
- NAD+ + (S)-3-Hydroxytetradecanoyl-CoA ⇌ NADH + 3-Oxotetradecanoyl-CoA in the cytoplasm. (S)-3-Hydroxytetradecanoyl-CoA:NAD+ oxidoreductase, encoded by Cau_ji_chr_0792 or Cau_ji_chr_4128 or Cau_ji_chr_3652. Included by getKEGGModelForOrganism (using HMMs)
- NADP+ + Tetradecanoyl-CoA ⇌ NADPH + H+ + trans-Tetradec-2-enoyl-CoA in the cytoplasm. trans-Tetradec-2-enoyl-CoA reductase, encoded by Cau_ji_pla_0048. Included by getKEGGModelForOrganism (using HMMs)
- (S)-3-Hydroxytetradecanoyl-CoA ⇌ H2O + trans-Tetradec-2-enoyl-CoA in the cytoplasm. (S)-3-Hydroxytetradecanoyl-CoA hydro-lyase, encoded by Cau_ji_chr_4128 or Cau_ji_chr_3652 or Cau_ji_chr_4637 or Cau_ji_chr_2663 or Cau_ji_chr_1069 or Cau_ji_chr_4634. Included by getKEGGModelForOrganism (using HMMs)
- Acetyl-CoA + Tetradecanoyl-CoA ⇌ CoA + 3-Oxopalmitoyl-CoA in the cytoplasm. myristoyl-CoA:acetylCoA C-myristoyltransferase, encoded by Cau_ji_chr_0396 or Cau_ji_chr_1679 or Cau_ji_chr_0056 or Cau_ji_chr_0392. Included by getKEGGModelForOrganism (using HMMs)
- NAD+ + (S)-3-Hydroxyhexadecanoyl-CoA ⇌ NADH + H+ + 3-Oxopalmitoyl-CoA in the cytoplasm. (S)-3-Hydroxyhexadecanoyl-CoA:NAD+ oxidoreductase, encoded by Cau_ji_chr_0792 or Cau_ji_chr_4128 or Cau_ji_chr_3652. Included by getKEGGModelForOrganism (using HMMs)
- NAD+ + (S)-3-Hydroxydodecanoyl-CoA ⇌ NADH + H+ + 3-Oxododecanoyl-CoA in the cytoplasm. (S)-3-hydroxydodecanoyl-CoA:NAD+ oxidoreductase, encoded by Cau_ji_chr_0792 or Cau_ji_chr_4128 or Cau_ji_chr_3652. Included by getKEGGModelForOrganism (using HMMs)
- Acetyl-CoA + Decanoyl-CoA ⇌ CoA + 3-Oxododecanoyl-CoA in the cytoplasm. Decanoyl-CoA:acetyl-CoA C-acyltransferase, encoded by Cau_ji_chr_0396 or Cau_ji_chr_1679 or Cau_ji_chr_0056 or Cau_ji_chr_0392. Included by getKEGGModelForOrganism (using HMMs)
- (S)-Hydroxydecanoyl-CoA ⇌ H2O + trans-Dec-2-enoyl-CoA in the cytoplasm. (S)-Hydroxydecanoyl-CoA hydro-lyase, encoded by Cau_ji_chr_4128 or Cau_ji_chr_3652 or Cau_ji_chr_4637 or Cau_ji_chr_2663 or Cau_ji_chr_1069 or Cau_ji_chr_4634. Included by getKEGGModelForOrganism (using HMMs)
- NADP+ + Decanoyl-CoA ⇌ NADPH + H+ + trans-Dec-2-enoyl-CoA in the cytoplasm. trans-Dec-2-enoyl-CoA reductase, encoded by Cau_ji_pla_0048. Included by getKEGGModelForOrganism (using HMMs)
- NAD+ + (S)-3-Hydroxyoctanoyl-CoA ⇌ NADH + H+ + 3-Oxooctanoyl-CoA in the cytoplasm. (S)-hydroxyoctanoyl-CoA:NAD+ oxidoreductase, encoded by Cau_ji_chr_0792 or Cau_ji_chr_4128 or Cau_ji_chr_3652. Included by getKEGGModelForOrganism (using HMMs)
- Acetyl-CoA + Hexanoyl-CoA ⇌ CoA + 3-Oxooctanoyl-CoA in the cytoplasm. Hexanoyl-CoA:acetyl-CoA C-acyltransferase, encoded by Cau_ji_chr_0396 or Cau_ji_chr_1679 or Cau_ji_chr_0056 or Cau_ji_chr_0392. Included by getKEGGModelForOrganism (using HMMs)
- (S)-Hydroxyhexanoyl-CoA ⇌ H2O + trans-Hex-2-enoyl-CoA in the cytoplasm. (S)-Hydroxyhexanoyl-CoA hydro-lyase, encoded by Cau_ji_chr_4128 or Cau_ji_chr_3652 or Cau_ji_chr_4637 or Cau_ji_chr_2663 or Cau_ji_chr_1069 or Cau_ji_chr_4634. Included by getKEGGModelForOrganism (using HMMs)
- NADPH + H+ + trans-Hex-2-enoyl-CoA ⇌ NADP+ + Hexanoyl-CoA in the cytoplasm. trans-Hex-2-enoyl-CoA reductase, encoded by Cau_ji_pla_0048. Included by getKEGGModelForOrganism (using HMMs)
- NADP+ + Acyl-CoA → NADPH + H+ + trans-2,3-Dehydroacyl-CoA in the cytoplasm. acyl-CoA:NADP+ trans-2-oxidoreductase, encoded by Cau_ji_pla_0048. Included by getKEGGModelForOrganism (using HMMs)

Subsystem: Fatty acid elongation